1261070.4 (emmamglass/bacterialvaginosis_interactions): Transport
Organism: Gardnerella vaginalis JCP8481B
61 reactions.
The model file names no subsystems; reactions are grouped by the subsystem or pathway that their identifiers have in BiGG, VMH, KEGG or MetaCyc, so a group may be only a fragment of its pathway.

reaction | equation | compartment | EC | gene rule | PMID
rxn10604_c: sulfate transport exchange via proton symport | H+ [extracellular] + Sulfite [extracellular] <-> H+ [cytosol] + Sulfite [cytosol] | several | - | - | -
rxn30532_c: Trithionate Reductase | Trithionate [extracellular] + Ubiquinol-8 [extracellular] <-> Ubiquinone-8 [cytosol] + Sulfite [cytosol] + H2S2O3 [cytosol] | several | - | - | -
rxn13752_c: Tetrathionate Reductase | Tetrathionate [extracellular] + methymenaquinol 7 [extracellular] <-> 2 H2S2O3 [cytosol] + methylmenaquinone 7 [cytosol] | several | - | - | -
rxn13746_c: Sulfite Reductase (methylmenaquinone) | 3 methymenaquinol 7 [extracellular] + Sulfite [extracellular] <-> 3 methylmenaquinone 7 [cytosol] + 3 H2O [cytosol] + H2S [cytosol] | several | - | - | -
rxn13679_c: Co(III) Reductase: S. oneidensis | methymenaquinol 7 [extracellular] + 2 Co3+ [extracellular] <-> 2 H+ [cytosol] + 2 Co2+ [cytosol] + methylmenaquinone 7 [cytosol] | several | - | - | -
rxn05522_c: citrate transport in via Co complex | H+ [extracellular] + Citrate [extracellular] + Co2+ [extracellular] <-> H+ [cytosol] + Citrate [cytosol] + Co2+ [cytosol] | several | - | - | -
rxn34518_c: Dicarboxylate/tricarboxylate carrier (oaa:cit) | Oxaloacetate [extracellular] + Citrate [extracellular] <-> Citrate [cytosol] + Oxaloacetate [cytosol] | several | - | - | -
rxn13703_c: Fe (III) Reductase (methylmenaquinone 7: 2H per 2 e-) | 2 fe3 [extracellular] + methymenaquinol 7 [extracellular] <-> 2 Fe2+ [cytosol] + 2 H+ [cytosol] + methylmenaquinone 7 [cytosol] | several | - | - | -
rxn05514_c: calcium transport in/out via proton antiporter | Ca2+ [extracellular] + H+ [extracellular] <-> Ca2+ [cytosol] + H+ [cytosol] | several | 2.A.19.-.- | - | -
rxn29219_c: TRANS-RXN0-479.cp | Selenite [extracellular] + H2O [extracellular] + ATP [cytosol] <-> ADP [cytosol] + Phosphate [cytosol] + H+ [cytosol] + Selenite [cytosol] | several | - | - | -
rxn09639_c: squalene endoplamic reticular transport | Supraene [extracellular] <-> Supraene [cytosol] | several | - | - | -
rxn08009_c: LalaDgluMdapDala (pentapeptide) transport via diffusion (extracellular to periplasm) | L-alanine-D-glutamate-meso-2,6-diaminoheptanedioate-D-alanine [extracellular] <-> L-alanine-D-glutamate-meso-2,6-diaminoheptanedioate-D-alanine [cytosol] | several | - | - | -
rxn09190_c: L-Prolinylglycine transport via diffusion (extracellular to periplasm) | L-Prolinylglycine [extracellular] <-> L-Prolinylglycine [cytosol] | several | - | - | -
rxn13157_c: Acyl-[acyl-carrier-protein] transporter, mitochondrial | hexadecanoyl-acp [extracellular] <-> hexadecanoyl-acp [cytosol] | several | - | - | -
rxn30267_c: Dipeptide transport (ala-leu) | L-ala-L-leu [extracellular] <-> L-ala-L-leu [cytosol] | several | - | - | -
rxn08303_c: dAMP transport via diffusion (extracellular to periplasm) | dAMP [extracellular] <-> dAMP [cytosol] | several | - | - | -
rxn12790_c: catechol transport via diffusion ( periplasm) | Catechol [extracellular] <-> Catechol [cytosol] | several | - | - | -
rxn08099_c: D-alanyl-D-alanine (DalaDala) transport via diffusion (extracellular to periplasm) | Ala-Ala [extracellular] <-> Ala-Ala [cytosol] | several | - | - | -
rxn31570_c: Intracellular_FADH2_transport | FADH2 [extracellular] <-> FADH2 [cytosol] | several | - | - | -
rxn08233_c: Chloride/Proton Antiport | 2 Cl- [extracellular] + H+ [extracellular] <-> H+ [cytosol] + 2 Cl- [cytosol] | several | - | - | -
rxn05618_c: manganese transport in via proton symport | Mn2+ [extracellular] + H+ [extracellular] <-> Mn2+ [cytosol] + H+ [cytosol] | several | 2.A.55.-.- | - | -
rxn09342_c: UDP-N-acetyl-D-glucosamine transport via diffusion (extracellular to periplasm) | UDP-N-acetylglucosamine [extracellular] <-> UDP-N-acetylglucosamine [cytosol] | several | - | - | -
rxn13152_c: Acyl-[acyl-carrier-protein] transporter, mitochondrial | Acetyl-ACP [extracellular] <-> Acetyl-ACP [cytosol] | several | - | - | -
rxn09842_c: fatty acid peroxisomal transport | tetracosanoate [extracellular] <-> tetracosanoate [cytosol] | several | - | - | -
rxn13096_c: Mitochondrial thiamine pyrophosphate carrier 1 | TPP [extracellular] <-> TPP [cytosol] | several | - | - | -
rxn09789_c: 5-Methyltetrahydrofolate mitochondrial transport via diffusion | 5-Methyltetrahydrofolate [extracellular] <-> 5-Methyltetrahydrofolate [cytosol] | several | - | - | -
rxn05468_c: Trans-Rxnavi-26568.Ce | O2 [extracellular] <-> O2 [cytosol] | several | - | - | -
rxn29220_c: TRANS-RXN0-480.cp | Selenocysteine [extracellular] <-> Selenocysteine [cytosol] | several | - | - | -
rxn13121_c: Transport of dethiobiotin, mitochondrial | Dethiobiotin [extracellular] <-> Dethiobiotin [cytosol] | several | - | - | -
rxn30265_c: Dipeptide transport (ala-his) | L-ala-L-his [extracellular] <-> L-ala-L-his [cytosol] | several | - | - | -
rxn13396_c: sphinganine 1-phosphate endoplasmic reticular transport | Sphinganine 1-phosphate [extracellular] <-> Sphinganine 1-phosphate [cytosol] | several | - | - | -
rxn09798_c: 3-Methyl-2-oxopentanoate transport, diffusion, mitochondrial | 3MOP [extracellular] <-> 3MOP [cytosol] | several | - | - | -
rxn41398_c: electrogenic potassium:proton antiport | 2 H+ [extracellular] + K+ [extracellular] <-> 2 H+ [cytosol] + K+ [cytosol] | several | - | - | -
rxn29628_c: Trans-Rxnavi-26524.Ce.Brachyexp.Cpd0-1133_Cpd0-1133 | H+ [extracellular] + Celloheptaose [extracellular] <-> H+ [cytosol] + Celloheptaose [cytosol] | several | - | - | -
rxn09732_c: all-trans-Octaprenyl diphosphate | Farnesylfarnesylgeraniol [extracellular] <-> Farnesylfarnesylgeraniol [cytosol] | several | - | - | -
rxn30281_c: Dipeptide transport (met-ala) | L-met-L-ala [extracellular] <-> L-met-L-ala [cytosol] | several | - | - | -
rxn09851_c: fatty acid peroxisomal transport via ABC system | Tetradecenoyl-CoA [extracellular] + H2O [extracellular] + ATP [cytosol] <-> ADP [cytosol] + Phosphate [cytosol] + H+ [cytosol] + Tetradecenoyl-CoA [cytosol] | several | - | - | -
rxn08534_c: fructoselysine transporter via diffusion (extracellular) | fructoselysine [extracellular] <-> fructoselysine [cytosol] | several | - | - | -
rxn32285_c: - | Malonyl-CoA [extracellular] <-> Malonyl-CoA [cytosol] | several | - | - | -
rxn11316_c: rxn11316 | 3-Methyl-2-oxobutanoate [extracellular] <-> 3-Methyl-2-oxobutanoate [cytosol] | several | - | - | -
rxn08921_c: magnesium (Mg+2) transport in/out via proton antiport (periplasm) | 2 H+ [extracellular] + Mg [extracellular] <-> 2 H+ [cytosol] + Mg [cytosol] | several | - | - | -
rxn30269_c: Dipeptide transport (ala-gln) | L-ala-L-gln [extracellular] <-> L-ala-L-gln [cytosol] | several | - | - | -
rxn13290_c: farnesyl diphosphate transport (mitochondrial) | Farnesyldiphosphate [extracellular] <-> Farnesyldiphosphate [cytosol] | several | - | - | -
rxn27379_c: sodium independent glutamine/arginine exchange | L-Arginine [extracellular] + L-Glutamine [extracellular] <-> L-Arginine [cytosol] + L-Glutamine [cytosol] | several | - | - | -
rxn32502_c: - | L-Glutamate [extracellular] + L-Proline [extracellular] <-> L-Glutamate [cytosol] + L-Proline [cytosol] | several | - | - | -
rxn13231_c: Aspartate-glutamate transporter | L-Glutamate [extracellular] + L-Aspartate [extracellular] <-> L-Glutamate [cytosol] + L-Aspartate [cytosol] | several | - | - | -
rxn44825_c: Cotransport of L-histidine and H+ | 2 H+ [extracellular] + 2 L-Histidine [extracellular] <-> 2 H+ [cytosol] + 2 L-Histidine [cytosol] | several | - | - | -
rxn08856_c: L-lysine transport via diffusion (extracellular to periplasm) | L-Lysine [extracellular] <-> L-Lysine [cytosol] | several | - | - | -
rxn09307_c: L-threonine transport via diffusion (extracellular to periplasm) | L-Threonine [extracellular] <-> L-Threonine [cytosol] | several | - | - | -
rxn47859_c: Cotransport of L-alanine and H+ | 2 L-Alanine [extracellular] + 2 H+ [extracellular] <-> 2 L-Alanine [cytosol] + 2 H+ [cytosol] | several | - | - | -
rxn47471_c: Cotransport of L-methionine and H+ | 2 L-Methionine [extracellular] + 2 H+ [extracellular] <-> 2 L-Methionine [cytosol] + 2 H+ [cytosol] | several | - | - | -
rxn05669_c: Trans-Rxnbwi-115637.Ce.Maizeexp.Val_Val | H+ [extracellular] + L-Valine [extracellular] <-> H+ [cytosol] + L-Valine [cytosol] | several | - | - | -
rxn05301_c: Trans-Rxnbwi-115637.Ce.Maizeexp.Tyr_Tyr | L-Tyrosine [extracellular] + H+ [extracellular] <-> H+ [cytosol] + L-Tyrosine [cytosol] | several | 2.A.3.1.- | - | -
rxn40745_c: Cotransport of L-phenylalanine and H+ | 2 L-Phenylalanine [extracellular] + 2 H+ [extracellular] <-> 2 L-Phenylalanine [cytosol] + 2 H+ [cytosol] | several | - | - | -
rxn47074_c: Cotransport of L-cysteine and H+ | 2 H+ [extracellular] + 2 L-Cysteine [extracellular] <-> 2 H+ [cytosol] + 2 L-Cysteine [cytosol] | several | - | - | -
rxn42988_c: Cotransport of L-serine and H+ | 2 L-Serine [extracellular] + 2 H+ [extracellular] <-> 2 L-Serine [cytosol] + 2 H+ [cytosol] | several | - | - | -
rxn46214_c: Cotransport of L-leucine and H+ | 2 H+ [extracellular] + 2 L-Leucine [extracellular] <-> 2 H+ [cytosol] + 2 L-Leucine [cytosol] | several | - | - | -
rxn05241_c: L-Isoleucine Transport In Via Sodium Symport | L-Isoleucine [extracellular] + Na+ [extracellular] <-> L-Isoleucine [cytosol] + Na+ [cytosol] | several | - | - | -
rxn05663_c: Trans-Rxnbwi-115637.Ce.Maizeexp.Trp_Trp | L-Tryptophan [extracellular] + H+ [extracellular] <-> L-Tryptophan [cytosol] + H+ [cytosol] | several | 2.A.3.1.- | - | -
rxn05508_c: Trans-Rxnbwi-115637.Ce.Maizeexp.Asn_Asn | H+ [extracellular] + L-Asparagine [extracellular] <-> H+ [cytosol] + L-Asparagine [cytosol] | several | - | - | -
rxn42058_c: Cotransport of L-glycine and H+ | 2 Glycine [extracellular] + 2 H+ [extracellular] <-> 2 Glycine [cytosol] + 2 H+ [cytosol] | several | - | - | -